One subsystem of AGORA2 Bifidobacterium longum subsp longum 1 6B, a genome-scale metabolic model of Bifidobacterium longum subsp longum 1 6B, version 2.01: 14 reactions and 13 genes.

reaction | equation | compartment | EC | gene rule | PMID
Cytosine Deaminase | cytosine + H2O + H+ → Ammonium + uracil | cytosol | 3.5.4.1 | HMPREF1313_RS06550 or WP_007056373.1 or WP_007053197.1 | -
NAD dependent dihydoorotic acid dehydrogenase | (S)-dihydroorotate + NAD+ → H+ + NADH + Orotate | cytosol | - | 1161744.3.1738_11.peg or 1161744.3.1739_10.peg | -
DUTP Diphosphatase | dUTP + H2O → dUMP + H+ + Diphosphate | cytosol | 3.6.1.-, 3.6.1.23, 3.6.1.9 | (HMPREF1313_RS04335 or WP_007055963.1) or HMPREF1313_RS10080 | -
5-Nucleotidase (dUMP) | dUMP + H2O → Deoxyuridine + phosphate | cytosol | 3.1.3.5, 3.1.3.89 | HMPREF1313_RS06570 or HMPREF1313_RS0111605 | -
5-Methylcytosine aminohydrolase | 5-Methylcytosine + H2O + H+ → Ammonium + Thymine | cytosol | 3.5.4.1 | WP_007053197.1 or WP_007056373.1 or HMPREF1313_RS06550 | -
5, 6-Dihydrothymine:NAD+ Oxidoreductase | H+ + NADH + Thymine → 5,6-dihydrothymine + NAD+ | cytosol | 1.3.1.1 | WP_007055254.1 | -
5-Nucleotidase (dCMP) | dCMP + H2O → Deoxycytidine + phosphate | cytosol | 3.1.3.5, 3.1.3.89 | HMPREF1313_RS06570 or HMPREF1313_RS0111605 | -
Deoxycytidine Deaminase | Deoxycytidine + H2O + H+ → Deoxyuridine + Ammonium | cytosol | 3.5.4.5 | HMPREF1313_RS10150 | -
5-Nucleotidase (CMP) | CMP + H2O → Cytidine + phosphate | cytosol | 3.1.3.5, 3.1.3.91 | HMPREF1313_RS06570 or HMPREF1313_RS0111605 | -
Cytidine Deaminase | Cytidine + H2O + H+ → Ammonium + Uridine | cytosol | 3.5.4.5 | HMPREF1313_RS10150 | -
5-Nucleotidase (dTMP) | dTMP + H2O → phosphate + Thymidine | cytosol | 3.1.3.35, 3.1.3.5, 3.1.3.89 | HMPREF1313_RS06570 or HMPREF1313_RS0111605 | -
P1,P4-Bis(5-nucleosyl)-tetraphosphate nucleotidohydrolase | H2O + P1,P4-Bis(5-uridyl) tetraphosphate; UppppU ⇌ 2 H+ + UMP + UTP | cytosol | 3.6.1.17 | HMPREF1313_RS10435 | -
5-Nucleotidase (UMP) | H2O + UMP → phosphate + Uridine | cytosol | 3.1.3.5 | HMPREF1313_RS0111605 or HMPREF1313_RS06570 | -
5, 6-Dihydrouracil:NAD+ Oxidoreductase | 5,6-dihydrouracil + NAD+ → H+ + NADH + uracil | cytosol | 1.3.1.1 | WP_007055254.1 | -

Genes: HMPREF1313_RS06550, WP_007056373.1, WP_007053197.1, HMPREF1313_RS10150, 1161744.3.1738_11.peg, 1161744.3.1739_10.peg, HMPREF1313_RS04335, WP_007055963.1, HMPREF1313_RS10080, HMPREF1313_RS06570, HMPREF1313_RS0111605, HMPREF1313_RS10435, WP_007055254.1

Subsystem: Pyrimidine catabolism